One subsystem of 1408268.58 (emmamglass/PATHGENN), a genome-scale metabolic model of Corynebacterium ulcerans FRC58: 12 reactions and 13 genes.
The model file names no subsystems; reactions are grouped by the subsystem or pathway that their identifiers have in BiGG, VMH, KEGG or MetaCyc, so a group may be only a fragment of its pathway.
Identifiers like cuz:Cul05146_1596 are KEGG genes, often of other species, which seem to stand in for this genome's matching genes.

reaction | equation | compartment | EC | gene rule | PMID
2-oxoacid dehydrogenase family protein | Succinyl-CoA + Dihydrolipoamide-E <-> S-Succinyldihydrolipoamide-E + CoA | cytosol | 2.3.1.61 | cuz:Cul05146_1596 | -
2-oxoglutarate dehydrogenase E1 component, putative / oxoglutarate decarboxylase, putative / alpha-ketoglutaric dehydrogenase, putative | 3-Carboxy-1-hydroxypropyl-ThPP + Enzyme N6-(lipoyl)lysine <-> TPP + S-Succinyldihydrolipoamide-E | cytosol | 1.2.4.2 | cdi:DIP1002 | -
2-Oxoglutarate Dehydrogenase E1 Component, Putative / Oxoglutarate Decarboxylase, Putative / Alpha-Ketoglutaric Dehydrogenase, Putative | 2-Oxoglutarate + TPP + H+ -> 3-Carboxy-1-hydroxypropyl-ThPP + CO2 | cytosol | 1.2.4.2 | cdi:DIP1002 | -
Complex_II | Q + Succinate <-> QH2 + Fumarate | cytosol | 1.3.5.1 | cul:CULC22_00291 or cul:CULC22_00290 or cul:CULC22_00289 or caba:SBC2_75270 | -
Fumarate Hydratase | L-Malate <-> H2O + Fumarate | cytosol | 4.2.1.2 | cuq:Cul210931_0785 | -
Pyruvic Carboxylase | ATP + Pyruvate + H2CO3 -> ADP + Phosphate + Oxaloacetate + H+ | cytosol | 6.4.1.1 | cuq:Cul210931_0528 or apre:CNX65_29350 | -
Citrate Synthase | Oxaloacetate + H2O + Acetyl-CoA -> CoA + H+ + Citrate | cytosol | 2.3.3.1, 2.3.3.16, 2.3.3.3 | cul:CULC22_00656 | -
Aconitate Hydratase | Citrate <-> H2O + cis-Aconitate | cytosol | 4.2.1.3, 4.2.1.4 | cuc:CULC809_01135 | -
Aconitate Hydratase, Cytoplasmic, Putative / Citrate Hydro-Lyase/Aconitase, Putative | H2O + cis-Aconitate <-> Isocitrate | cytosol | 4.2.1.3 | cuc:CULC809_01135 | -
Isocitrate:Nadp+ Oxidoreductase | NADP + Isocitrate <-> NADPH + H+ + Oxalosuccinate | cytosol | 1.1.1.42 | cuq:Cul210931_0510 | -
IDH (ambiguous) | Oxalosuccinate + H+ -> CO2 + 2-Oxoglutarate | cytosol | 1.1.1.42, 4.1.1.- | cuq:Cul210931_0510 | -
Malate Dehydrogenase (Nad) | NAD + L-Malate <-> NADH + Oxaloacetate + H+ | cytosol | 1.1.1.299, 1.1.1.37 | cuq:Cul210931_1669 | -

Subsystem: Citrate cycle (TCA cycle)